EMBL GEMs Chlorobium phaeobacteroides DSM 266: Methylglyoxal Metabolism
Organism: Chlorobium phaeobacteroides DSM 266
4 reactions and 4 genes.
The model file names no subsystems; reactions are grouped by the subsystem or pathway that their identifiers have in BiGG, VMH, KEGG or MetaCyc, so a group may be only a fragment of its pathway.

reaction | equation | compartment | EC | gene rule | PMID
GLYOX: Hydroxyacylglutathione hydrolase | H2O + (R)-S-Lactoylglutathione => Reduced glutathione + H+ + D-Lactate | cytosol | 3.1.2.6 | WP_011744086.1 | -
LCARR: Lacaldehyde reductase (R-propane-1,2-diol forming) | H+ + D-Lactaldehyde + NADH <=> (R)-Propane-1,2-diol + NAD+ | cytosol | 1.1.1.77 | WP_011745347.1 | -
MGSA: Methylglyoxal synthase | Dihydroxyacetone phosphate => Methylglyoxal + Phosphate | cytosol | 4.2.3.3 | WP_011745855.1 (can also be spontaneous) | -
LALDO3: L-Lactaldehyde:NADP+ 1-oxidoreductase | H+ + Methylglyoxal + NADPH => L-Lactaldehyde + NADP+ | cytosol | 1.2.1.49 | WP_011745753.1 | -